Dioxin degradation in Helicobacter pylori OK113
Subsystem of Path2Models BMID000000142197, a genome-scale metabolic model of Helicobacter pylori OK113. It holds 1 reaction and 1 gene.
The model assigns no subsystems; reactions are grouped by the KEGG pathway of their KEGG reaction, so a group may be only a fragment of its pathway. Arrows are two-way because the pipeline did not curate directions.

reaction | equation | compartment | EC | gene rule | PMID
MNXR59574_i: R03966 | (3E)-2-oxohex-3-enedioate <=> (3E)-2-oxohex-3-enedioate | intracellular | 5.3.2.-, 5.3.2.6 | HPOK113_0931 | -